AGORA2 Escherichia coli O104 H4 str 2009EL 2071: Glycerophospholipid metabolism (part 2 of 2)
Organism: Escherichia coli O104 H4 str 2009EL 2071
205 reactions and 76 genes.

- H+ + Phosphatidylserine (14-methyl-hexadecanoyl, anteiso-C17) -> CO2 + Phosphatidylethanolamine (14-methyl-hexadecanoyl, anteiso-C17) in the cytosol. anteisoheptadecanoyl-phosphatidylserine decarboxylase (EC 4.1.1.65), encoded by O3O_RS24100.
- Glycerol 3-phosphate + H+ + fa1coa,Iso-C14:0 CoA Isotetradecanoyl-CoA -> 1-isotetradecanoyl-sn-glycerol 3-phosphate (12-methyl-tridecanoyl, iso-C14) + CoA in the cytosol. isotetradecanoyl-glycerol-3-phosphate O-acyltransferase (EC 2.3.1.15), encoded by (O3O_RS24985 or WP_001272796.1) or (O3O_RS03740 and O3O_RS16015).
- 1-isotetradecanoyl-sn-glycerol 3-phosphate (12-methyl-tridecanoyl, iso-C14) + fa1coa,Iso-C14:0 CoA Isotetradecanoyl-CoA -> CoA + H+ + 1,2-diisotetradecanoyl-sn-glycerol 3-phosphate (12-methyl-tridecanoyl, iso-C14) in the cytosol. isotetradecanoyl-1-acylglycerol-3-phosphate O-acyltransferase (EC 2.3.1.51), encoded by WP_000965703.1 or O3O_RS03940.
- CTP + H+ + 1,2-diisotetradecanoyl-sn-glycerol 3-phosphate (12-methyl-tridecanoyl, iso-C14) -> CDP-1,2-diisotetradecanoylglycerol (12-methyl-tridecanoyl, iso-C14) + Diphosphate in the cytosol. isotetradecanoyl-phosphatidate cytidylyltransferase (EC 2.7.7.41), encoded by O3O_RS13920 or WP_000922446.1 or O3O_RS21840.
- CDP-1,2-diisotetradecanoylglycerol (12-methyl-tridecanoyl, iso-C14) + Glycerol 3-phosphate -> CMP + H+ + Phosphatidylglycerophosphate (12-methyltridecanoyl, iso-C14) in the cytosol. isotetradecanoyl-CDPdiacylglycerolsn-glycerol-3-phosphate 3-phosphatidyltransferase (EC 2.7.8.5), encoded by O3O_RS13925 or O3O_RS10430 or WP_001160187.1.
- H2O + Phosphatidylglycerophosphate (12-methyltridecanoyl, iso-C14) -> Phosphatidylglycerol (12-methyltridecanoyl, iso-C14) + phosphate in the cytosol. isotetradecanoyl-Phosphatidylglycerophosphate phosphohydrolase (EC 3.1.3.27), encoded by (WP_000154044.1 or O3O_RS20590) or (O3O_RS14435 or WP_001256538.1).
- CDP-1,2-diisotetradecanoylglycerol (12-methyl-tridecanoyl, iso-C14) + L-serine -> CMP + H+ + Phosphatidylserine (12-methyl-tridecanoyl, iso-C14) in the cytosol. isotetradecanoyl-CDPdiacylglycerol-serine O-phosphatidyltransferase (EC 2.7.8.8), encoded by O3O_RS06665.
- H+ + Phosphatidylserine (12-methyl-tridecanoyl, iso-C14) -> CO2 + Phosphatidylethanolamine (12-methyl-tridecanoyl, iso-C14) in the cytosol. isotetradecanoyl-phosphatidylserine decarboxylase (EC 4.1.1.65), encoded by O3O_RS24100.
- Glycerol 3-phosphate + H+ + fa3coa,Iso-C15:0 CoA Isopentadecanoyl-CoA -> 1-isopentadecanoyl-sn-glycerol 3-phosphate (13-methyl-tetradecanoyl, iso-C15) + CoA in the cytosol. isopentadecanoyl-glycerol-3-phosphate O-acyltransferase (EC 2.3.1.15), encoded by (WP_001272796.1 or O3O_RS24985) or (O3O_RS16015 and O3O_RS03740).
- 1-isopentadecanoyl-sn-glycerol 3-phosphate (13-methyl-tetradecanoyl, iso-C15) + fa3coa,Iso-C15:0 CoA Isopentadecanoyl-CoA -> CoA + H+ + 1,2-diisopentadecanoyl-sn-glycerol 3-phosphate (13-methyl-tetradecanoyl, iso-C15) in the cytosol. isopentadecanoyl-1-acylglycerol-3-phosphate O-acyltransferase (EC 2.3.1.51), encoded by WP_000965703.1 or O3O_RS03940.
- CTP + H+ + 1,2-diisopentadecanoyl-sn-glycerol 3-phosphate (13-methyl-tetradecanoyl, iso-C15) -> CDP-1,2-diisopentadecanoylglycerol (13-methyl-tetradecanoyl, iso-C15) + Diphosphate in the cytosol. isopentadecanoyl-phosphatidate cytidylyltransferase (EC 2.7.7.41), encoded by WP_000922446.1 or O3O_RS21840 or O3O_RS13920.
- CDP-1,2-diisopentadecanoylglycerol (13-methyl-tetradecanoyl, iso-C15) + Glycerol 3-phosphate -> CMP + H+ + Phosphatidylglycerophosphate (13-methyltetradecanoyl, iso-C15) in the cytosol. isopentadecanoyl-CDPdiacylglycerolsn-glycerol-3-phosphate 3-phosphatidyltransferase (EC 2.7.8.5), encoded by O3O_RS13925 or O3O_RS10430 or WP_001160187.1.
- H2O + Phosphatidylglycerophosphate (13-methyltetradecanoyl, iso-C15) -> Phosphatidylglycerol (13-methyltetradecanoyl, iso-C15) + phosphate in the cytosol. isopentadecanoyl-Phosphatidylglycerophosphate phosphohydrolase (EC 3.1.3.27), encoded by (O3O_RS20590 or WP_000154044.1) or (WP_001256538.1 or O3O_RS14435).
- CDP-1,2-diisopentadecanoylglycerol (13-methyl-tetradecanoyl, iso-C15) + L-serine -> CMP + H+ + Phosphatidylserine (13-methyl-tetradecanoyl, iso-C15) in the cytosol. isopentadecanoyl-CDPdiacylglycerol-serine O-phosphatidyltransferase (EC 2.7.8.8), encoded by O3O_RS06665.
- H+ + Phosphatidylserine (13-methyl-tetradecanoyl, iso-C15) -> CO2 + Phosphatidylethanolamine (13-methyl-tetradecanoyl, iso-C15) in the cytosol. isopentadecanoyl-phosphatidylserine decarboxylase (EC 4.1.1.65), encoded by O3O_RS24100.
- Glycerol 3-phosphate + H+ + fa6coa,Iso-C16:0 CoA Isohexadecanoyl-CoA -> 1-isohexadecanoyl-sn-glycerol 3-phosphate (14-methyl-pentadecanoyl, iso-C16) + CoA in the cytosol. isohexadecanoyl-glycerol-3-phosphate O-acyltransferase (EC 2.3.1.15), encoded by (WP_001272796.1 or O3O_RS24985) or (O3O_RS03740 and O3O_RS16015).
- 1-isohexadecanoyl-sn-glycerol 3-phosphate (14-methyl-pentadecanoyl, iso-C16) + fa6coa,Iso-C16:0 CoA Isohexadecanoyl-CoA -> CoA + H+ + 1,2-diisohexadecanoyl-sn-glycerol 3-phosphate (14-methyl-pentadecanoyl, iso-C16) in the cytosol. isohexadecanoyl-1-acylglycerol-3-phosphate O-acyltransferase (EC 2.3.1.51), encoded by WP_000965703.1 or O3O_RS03940.
- CTP + H+ + 1,2-diisohexadecanoyl-sn-glycerol 3-phosphate (14-methyl-pentadecanoyl, iso-C16) -> CDP-1,2-diisohexadecanoylglycerol (14-methyl-pentadecanoyl, iso-C16) + Diphosphate in the cytosol. isohexadecanoyl-phosphatidate cytidylyltransferase (EC 2.7.7.41), encoded by O3O_RS13920 or WP_000922446.1 or O3O_RS21840.
- CDP-1,2-diisohexadecanoylglycerol (14-methyl-pentadecanoyl, iso-C16) + Glycerol 3-phosphate -> CMP + H+ + Phosphatidylglycerophosphate (14-methylpentadecanoyl, iso-C16) in the cytosol. isohexadecanoyl-CDPdiacylglycerolsn-glycerol-3-phosphate 3-phosphatidyltransferase (EC 2.7.8.5), encoded by O3O_RS10430 or WP_001160187.1 or O3O_RS13925.
- H2O + Phosphatidylglycerophosphate (14-methylpentadecanoyl, iso-C16) -> Phosphatidylglycerol (14-methylpentadecanoyl, iso-C16) + phosphate in the cytosol. isohexadecanoyl-Phosphatidylglycerophosphate phosphohydrolase (EC 3.1.3.27), encoded by (O3O_RS20590 or WP_000154044.1) or (WP_001256538.1 or O3O_RS14435).
- CDP-1,2-diisohexadecanoylglycerol (14-methyl-pentadecanoyl, iso-C16) + L-serine -> CMP + H+ + Phosphatidylserine (14-methyl-pentadecanoyl, iso-C16) in the cytosol. isohexadecanoyl-CDPdiacylglycerol-serine O-phosphatidyltransferase (EC 2.7.8.8), encoded by O3O_RS06665.
- H+ + Phosphatidylserine (14-methyl-pentadecanoyl, iso-C16) -> CO2 + Phosphatidylethanolamine (14-methyl-pentadecanoyl, iso-C16) in the cytosol. isohexadecanoyl-phosphatidylserine decarboxylase (EC 4.1.1.65), encoded by O3O_RS24100.
- Glycerol 3-phosphate + fa11coa, Iso-C17:0 CoA Isoheptadecanoyl-CoA -> 1-isoheptadecanoyl-sn-glycerol 3-phosphate (15-methyl-hexadecanoyl, iso-C17) + CoA in the cytosol. isoheptadecanoyl-glycerol-3-phosphate O-acyltransferase (EC 2.3.1.15), encoded by (WP_001272796.1 or O3O_RS24985) or (O3O_RS16015 and O3O_RS03740).
- 1-isoheptadecanoyl-sn-glycerol 3-phosphate (15-methyl-hexadecanoyl, iso-C17) + fa11coa, Iso-C17:0 CoA Isoheptadecanoyl-CoA -> CoA + 1,2-diisoheptadecanoyl-sn-glycerol 3-phosphate (15-methyl-hexadecanoyl, iso-C17) in the cytosol. isoheptadecanoyl-1-acylglycerol-3-phosphate O-acyltransferase (EC 2.3.1.51), encoded by O3O_RS03940 or WP_000965703.1.
- CTP + H+ + 1,2-diisoheptadecanoyl-sn-glycerol 3-phosphate (15-methyl-hexadecanoyl, iso-C17) -> CDP-1,2-diisoheptadecanoylglycerol (15-methyl-hexadecanoyl, iso-C17) + Diphosphate in the cytosol. isoheptadecanoyl-phosphatidate cytidylyltransferase (EC 2.7.7.41), encoded by WP_000922446.1 or O3O_RS21840 or O3O_RS13920.
- CDP-1,2-diisoheptadecanoylglycerol (15-methyl-hexadecanoyl, iso-C17) + Glycerol 3-phosphate -> CMP + H+ + Phosphatidylglycerophosphate (15-methyl-hexadecanoyl, iso-C17) in the cytosol. isoheptadecanoyl-CDPdiacylglycerolsn-glycerol-3-phosphate 3-phosphatidyltransferase (EC 2.7.8.5), encoded by O3O_RS13925 or WP_001160187.1 or O3O_RS10430.
- H2O + Phosphatidylglycerophosphate (15-methyl-hexadecanoyl, iso-C17) -> Phosphatidylglycerol (15-methyl-hexadecanoyl, iso-C17) + phosphate in the cytosol. isoheptadecanoyl-Phosphatidylglycerophosphate phosphohydrolase (EC 3.1.3.27), encoded by (O3O_RS20590 or WP_000154044.1) or (WP_001256538.1 or O3O_RS14435).
- CDP-1,2-diisoheptadecanoylglycerol (15-methyl-hexadecanoyl, iso-C17) + L-serine -> CMP + H+ + Phosphatidylserine (15-methyl-hexadecanoyl, iso-C17) in the cytosol. isoheptadecanoyl-CDPdiacylglycerol-serine O-phosphatidyltransferase (EC 2.7.8.8), encoded by O3O_RS06665.
- H+ + Phosphatidylserine (15-methyl-hexadecanoyl, iso-C17) -> CO2 + Phosphatidylethanolamine (15-methyl-hexadecanoyl, iso-C17) in the cytosol. isoheptadecanoyl-phosphatidylserine decarboxylase (EC 4.1.1.65), encoded by O3O_RS24100.
- Glycerol 3-phosphate + NAD+ <-> Dihydroxyacetone phosphate + H+ + NADH in the cytosol. Glycerol-3-Phosphate Dehydrogenase (NAD) (EC 1.1.1.94), encoded by O3O_RS00745 or O3O_RS00745.
- Dihydroxyacetone phosphate + H2O -> glycerone + phosphate in the cytosol. Alkaline Phosphatase (EC 3.1.3.1), encoded by WP_001351506.1 or O3O_RS20770.
- Acyl coenzyme A + Dihydroxyacetone phosphate <-> 1-acylglycerone 3-phosphate(2-) + CoA + H+ in the cytosol. Acyl-CoA:glycerone-phosphate O-acyltransferase, encoded by O3O_RS25165 or WP_001122789.1.
- Glycerol 3-phosphate + NADP+ -> Dihydroxyacetone phosphate + H+ + NADPH in the cytosol. glycerol-3-phosphate dehydrogenase (NADP) (EC 1.1.1.94), encoded by O3O_RS00745 or O3O_RS00745.
- Glycerol 3-phosphate + Ubiquinone-8 -> Dihydroxyacetone phosphate + Ubiquinol-8 in the cytosol. glycerol-3-phosphate dehydrogenase (ubiquinone-8) (EC 1.1.99.5), encoded by WP_000448139.1.
- Glycerol 3-phosphate + Menaquinone 8 -> Dihydroxyacetone phosphate + Menaquinol 8 in the cytosol. glycerol-3-phosphate dehydrogenase (menaquinone-8) (EC 1.1.99.5), encoded by O3O_RS01945 or ((O3O_RS08525 or WP_000857257.1) and (O3O_RS08520 or WP_001209921.1)).
- 2-Demethylmenaquinone 8 + Glycerol 3-phosphate -> 2-Demethylmenaquinol 8 + Dihydroxyacetone phosphate in the cytosol. glycerol-3-phosphate dehydrogenase (demethylmenaquinone-8) (EC 1.1.99.5), encoded by O3O_RS01945 or ((WP_001209921.1 or O3O_RS08520) and (O3O_RS08525 or WP_000857257.1)).
- FAD + Glycerol 3-phosphate -> Dihydroxyacetone phosphate + FADH2 in the cytosol. glycerol 3 phosphate dehydrogenase FAD irreversible, encoded by (O3O_RS08520 or WP_001209921.1) or O3O_RS01945 or (WP_000857257.1 or O3O_RS08525) or WP_000448139.1.
- Glycerol + NADP+ <-> D-Glyceraldehyde + H+ + NADPH in the cytosol. Glycerol:NADP+ Oxidoreductase (EC 1.1.1.72), encoded by WP_001058807.1.
- CDP-1,2-ditetradecanoylglycerol + L-serine -> CMP + H+ + phosphatidylserine (ditetradecanoyl, n-C14:0) in the cytosol. Phosphatidylserine syntase (n-C14:0) (EC 2.7.8.8), encoded by O3O_RS06665.
- H+ + phosphatidylserine (ditetradecanoyl, n-C14:0) -> CO2 + phosphatidylethanolamine (ditetradecanoyl, n-C14:0) in the cytosol. Phosphatidylserine decarboxylase (n-C14:0) (EC 4.1.1.65), encoded by O3O_RS24100.
- N-Acyl-L-amino acid + H2O <-> R total + H+ + L-2-Amino acid in the cytosol. N-Acyl-L-amino-acid amidohydrolase, encoded by WP_001277801.1.
- ATP + CoA + Pimelate -> AMP + Pimeloyl-CoA + Diphosphate in the cytosol. 6-carboxyhexanoate-CoA ligase (EC 6.2.1.14), no gene assigned.
- 1,2-Diacyl-sn-glycerol (didodecanoyl, n-C12:0) + ATP -> ADP + H+ + 1,2-didodecanoyl-sn-glycerol 3-phosphate in the cytosol. diacylglycerol kinase (n-C12:0) (EC 2.7.1.107), encoded by O3O_RS24980 or WP_000002907.1.
- 1,2-Diacyl-sn-glycerol (ditetradecanoyl, n-C14:0) + ATP -> ADP + H+ + 1,2-ditetradecanoyl-sn-glycerol 3-phosphate in the cytosol. diacylglycerol kinase (n-C14:0) (EC 2.7.1.107), encoded by O3O_RS24980 or WP_000002907.1.
- 1,2-Diacyl-sn-glycerol (ditetradec-7-enoyl, n-C14:1) + ATP -> ADP + H+ + 1,2-ditetradec-7-enoyl-sn-glycerol 3-phosphate in the cytosol. diacylglycerol kinase (n-C14:1) (EC 2.7.1.107), encoded by WP_000002907.1 or O3O_RS24980.
- 1,2-Diacyl-sn-glycerol (dihexadecanoyl, n-C16:0) + ATP -> ADP + H+ + 1,2-dihexadecanoyl-sn-glycerol 3-phosphate in the cytosol. diacylglycerol kinase (n-C16:0) (EC 2.7.1.107), encoded by O3O_RS24980 or WP_000002907.1.
- 1,2-Diacyl-sn-glycerol (dihexadec-9-enoyl, n-C16:1) + ATP -> ADP + H+ + 1,2-dihexadec-9-enoyl-sn-glycerol 3-phosphate in the cytosol. diacylglycerol kinase (n-C16:1) (EC 2.7.1.107), encoded by WP_000002907.1 or O3O_RS24980.
- 1,2-Diacyl-sn-glycerol (dioctadecanoyl, n-C18:0) + ATP -> ADP + H+ + 1,2-dioctadecanoyl-sn-glycerol 3-phosphate in the cytosol. diacylglycerol kinase (n-C18:0) (EC 2.7.1.107), encoded by WP_000002907.1 or O3O_RS24980.
- 1,2-Diacyl-sn-glycerol (dioctadec-11-enoyl, n-C18:1) + ATP -> ADP + H+ + 1,2-dioctadec-11-enoyl-sn-glycerol 3-phosphate in the cytosol. diacylglycerol kinase (n-C18:1) (EC 2.7.1.107), encoded by WP_000002907.1 or O3O_RS24980.
- (2-Aminoethyl)phosphonate + CTP + H+ -> CMP-2-aminoethylphosphonate + Diphosphate in the cytosol. Ethanolamine-Phosphate Cytidylyltransferase (EC 2.7.7.14), encoded by O3O_RS19555.
- sn-Glycero-3-phosphocholine + H2O -> Choline + Glycerol 3-phosphate + H+ in the cytosol. Glycerophosphodiester Phosphodiesterase (Glycerophosphocholine) (EC 3.1.4.2, 3.1.4.46), encoded by (WP_000073609.1 or O3O_RS01830 or WP_000779084.1) or O3O_RS08535.
- Choline + NADP+ <-> betaine aldehyde + H+ + NADPH in the cytosol. Choline dehydrogenase (NADP), encoded by O3O_RS13570 or O3O_RS14985 or O3O_RS25905 or WP_000737352.1 or O3O_RS21030 or O3O_RS23530 or O3O_RS00865 or WP_001386983.1 or WP_000061766.1 or O3O_RS29400.
- cholesterol + Phosphatidylcholine -> lysophosphatidylcholine + cholesterol ester in the cytosol. Phosphatidylcholine:Sterol O-Acyltransferase (EC 2.3.1.43), encoded by WP_000524972.1 or O3O_RS18540 or WP_000118840.1.
- 2-Acyl-Sn-Glycero-3-Phosphocholine <-> lysophosphatidylcholine in the cytosol. Lysolecithin 2,3-acylmutase, encoded by O3O_RS03135 or WP_000071141.1.
- 1,2-Dianteisoheptadecanoyl-sn-glycerol + ATP -> ADP + H+ + 1,2-dianteisoheptadecanoyl-sn-glycerol 3-phosphate (14-methyl-hexadecanoyl, anteiso-C17) in the cytosol. anteisoheptadecanoyl-Diacylglycerol kinase (EC 2.7.1.107), encoded by WP_000002907.1 or O3O_RS24980.
- 1,2-Dianteisopentadecanoyl-sn-glycerol + ATP -> ADP + H+ + 1,2-dianteisopentadecanoyl-sn-glycerol 3-phosphate (12-methyl-tetradecanoyl, anteiso-C15) in the cytosol. anteisopentadecanoyl-Diacylglycerol kinase (EC 2.7.1.107), encoded by WP_000002907.1 or O3O_RS24980.
- 1,2-Diisoheptadecanoyl-sn-glycerol + ATP -> ADP + H+ + 1,2-diisoheptadecanoyl-sn-glycerol 3-phosphate (15-methyl-hexadecanoyl, iso-C17) in the cytosol. isoheptadecanoyl-Diacylglycerol kinase (EC 2.7.1.107), encoded by WP_000002907.1 or O3O_RS24980.
- 1,2-Diisohexadecanoyl-sn-glycerol + ATP -> ADP + H+ + 1,2-diisohexadecanoyl-sn-glycerol 3-phosphate (14-methyl-pentadecanoyl, iso-C16) in the cytosol. isohexadecanoyl-Diacylglycerol kinase (EC 2.7.1.107), encoded by O3O_RS24980 or WP_000002907.1.
- 1,2-Diisopentadecanoyl-sn-glycerol + ATP -> ADP + H+ + 1,2-diisopentadecanoyl-sn-glycerol 3-phosphate (13-methyl-tetradecanoyl, iso-C15) in the cytosol. isopentadecanoyl-Diacylglycerol kinase (EC 2.7.1.107), encoded by O3O_RS24980 or WP_000002907.1.
- 1,2-Diisotetradecanoyl-sn-glycerol + ATP -> ADP + H+ + 1,2-diisotetradecanoyl-sn-glycerol 3-phosphate (12-methyl-tridecanoyl, iso-C14) in the cytosol. isotetradecanoyl-Diacylglycerol kinase (EC 2.7.1.107), encoded by O3O_RS24980 or WP_000002907.1.
- 1-Acyl-sn-glycero-3-phosphoethanolamine (n-C12:0) + H2O -> laurate + sn-Glycero-3-phosphoethanolamine + H+ in the cytosol. Lysophospholipase L1 (2-acylglycerophosphoethanolamine, n-C12:0) (EC 3.1.1.5), encoded by WP_000487654.1 or O3O_RS26175.
- sn-Glycero-3-phosphoethanolamine + H2O -> Ethanolamine + Glycerol 3-phosphate + H+ in the cytosol. Glycerophosphodiester phosphodiesterase (Glycerophosphoethanolamine) (EC 3.1.4.46), encoded by (WP_000779084.1 or WP_000073609.1 or O3O_RS01830) or O3O_RS08535.
- 1-Acyl-sn-glycero-3-phosphoethanolamine (n-C14:0) + H2O -> sn-Glycero-3-phosphoethanolamine + H+ + tetradecanoate (n-C14:0) in the cytosol. Lysophospholipase L1 (2-acylglycerophosphoethanolamine, n-C14:0) (EC 3.1.1.5), encoded by O3O_RS26175 or WP_000487654.1.
- 1-Acyl-sn-glycero-3-phosphoethanolamine (n-C14:1) + H2O -> sn-Glycero-3-phosphoethanolamine + H+ + tetradecenoate (n-C14:1) in the cytosol. Lysophospholipase L1 (2-acylglycerophosphoethanolamine, n-C14:1) (EC 3.1.1.5), encoded by WP_000487654.1 or O3O_RS26175.
- 1-Acyl-sn-glycero-3-phosphoethanolamine (n-C16:0) + H2O -> sn-Glycero-3-phosphoethanolamine + H+ + Hexadecanoate (n-C16:0) in the cytosol. Lysophospholipase L1 (2-acylglycerophosphoethanolamine, n-C16:0) (EC 3.1.1.5), encoded by O3O_RS26175 or WP_000487654.1.
- 1-Acyl-sn-glycero-3-phosphoethanolamine (n-C16:1) + H2O -> sn-Glycero-3-phosphoethanolamine + H+ + Hexadecenoate (n-C16:1) in the cytosol. Lysophospholipase L1 (2-acylglycerophosphoethanolamine, n-C16:1) (EC 3.1.1.5), encoded by O3O_RS26175 or WP_000487654.1.
- 1-Acyl-sn-glycero-3-phosphoethanolamine (n-C18:0) + H2O -> sn-Glycero-3-phosphoethanolamine + H+ + octadecanoate (n-C18:0) in the cytosol. Lysophospholipase L1 (2-acylglycerophosphoethanolamine, n-C18:0) (EC 3.1.1.5), encoded by O3O_RS26175 or WP_000487654.1.
- 1-Acyl-sn-glycero-3-phosphoethanolamine (n-C18:1) + H2O -> sn-Glycero-3-phosphoethanolamine + H+ + octadecenoate (n-C18:1) in the cytosol. Lysophospholipase L1 (2-acylglycerophosphoethanolamine, n-C18:1) (EC 3.1.1.5), encoded by O3O_RS26175 or WP_000487654.1.
- 1-Acyl-sn-glycero-3-phosphoglycerol (n-C12:0) + H2O -> laurate + Glycerophosphoglycerol + H+ in the cytosol. Lysophospholipase L1 (2-acylglycerophosphoglycerol, n-C12:0) (EC 3.1.1.5), encoded by WP_000487654.1 or O3O_RS26175.
- Glycerophosphoglycerol + H2O -> Glycerol 3-phosphate + Glycerol + H+ in the cytosol. Glycerophosphodiester phosphodiesterase (Glycerophosphoglycerol) (EC 3.1.4.46), encoded by (WP_000779084.1 or WP_000073609.1 or O3O_RS01830) or O3O_RS08535.
- 1-Acyl-sn-glycero-3-phosphoglycerol (n-C14:0) + H2O -> Glycerophosphoglycerol + H+ + tetradecanoate (n-C14:0) in the cytosol. Lysophospholipase L1 (2-acylglycerophosphoglycerol, n-C14:0) (EC 3.1.1.5), encoded by O3O_RS26175 or WP_000487654.1.
- 1-Acyl-sn-glycero-3-phosphoglycerol (n-C14:1) + H2O -> Glycerophosphoglycerol + H+ + tetradecenoate (n-C14:1) in the cytosol. Lysophospholipase L1 (2-acylglycerophosphoglycerol, n-C14:1) (EC 3.1.1.5), encoded by WP_000487654.1 or O3O_RS26175.
- 1-Acyl-sn-glycero-3-phosphoglycerol (n-C16:0) + H2O -> Glycerophosphoglycerol + H+ + Hexadecanoate (n-C16:0) in the cytosol. Lysophospholipase L1 (2-acylglycerophosphoglycerol, n-C16:0) (EC 3.1.1.5), encoded by WP_000487654.1 or O3O_RS26175.
- 1-Acyl-sn-glycero-3-phosphoglycerol (n-C16:1) + H2O -> Glycerophosphoglycerol + H+ + Hexadecenoate (n-C16:1) in the cytosol. Lysophospholipase L1 (2-acylglycerophosphoglycerol, n-C16:1) (EC 3.1.1.5), encoded by WP_000487654.1 or O3O_RS26175.
- 1-Acyl-sn-glycero-3-phosphoglycerol (n-C18:0) + H2O -> Glycerophosphoglycerol + H+ + octadecanoate (n-C18:0) in the cytosol. Lysophospholipase L1 (2-acylglycerophosphoglycerol, n-C18:0) (EC 3.1.1.5), encoded by O3O_RS26175 or WP_000487654.1.
- 1-Acyl-sn-glycero-3-phosphoglycerol (n-C18:1) + H2O -> Glycerophosphoglycerol + H+ + octadecenoate (n-C18:1) in the cytosol. Lysophospholipase L1 (2-acylglycerophosphoglycerol, n-C18:1) (EC 3.1.1.5), encoded by WP_000487654.1 or O3O_RS26175.
- 2-dodecanoyl-sn-glycerol 3-phosphate + H2O -> laurate + Glycerol 3-phosphate + 2 H+ in the cytosol. Lysophospholipase L2 (2-acylglycerophosphotidate, n-C12:0) (EC 3.1.1.5), encoded by WP_000487654.1 or O3O_RS26175.
- 2-tetradecanoyl-sn-glycerol 3-phosphate + H2O -> Glycerol 3-phosphate + 2 H+ + tetradecanoate (n-C14:0) in the cytosol. Lysophospholipase L2 (2-acylglycerophosphotidate, n-C14:0) (EC 3.1.1.5), encoded by O3O_RS26175 or WP_000487654.1.
- 2-tetradec-7-enoyl-sn-glycerol 3-phosphate + H2O -> Glycerol 3-phosphate + 2 H+ + tetradecenoate (n-C14:1) in the cytosol. Lysophospholipase L2 (2-acylglycerophosphotidate, n-C14:1) (EC 3.1.1.5), encoded by O3O_RS26175 or WP_000487654.1.
- 2-hexadecanoyl-sn-glycerol 3-phosphate + H2O -> Glycerol 3-phosphate + 2 H+ + Hexadecanoate (n-C16:0) in the cytosol. Lysophospholipase L2 (2-acylglycerophosphotidate, n-C16:0) (EC 3.1.1.5), encoded by O3O_RS26175 or WP_000487654.1.
- 2-hexadec-9-enoyl-sn-glycerol 3-phosphate + H2O -> Glycerol 3-phosphate + 2 H+ + Hexadecenoate (n-C16:1) in the cytosol. Lysophospholipase L2 (2-acylglycerophosphotidate, n-C16:1) (EC 3.1.1.5), encoded by WP_000487654.1 or O3O_RS26175.
- 2-octadecanoyl-sn-glycerol 3-phosphate + H2O -> Glycerol 3-phosphate + 2 H+ + octadecanoate (n-C18:0) in the cytosol. Lysophospholipase L2 (2-acylglycerophosphotidate, n-C18:0) (EC 3.1.1.5), encoded by WP_000487654.1 or O3O_RS26175.
- 2-octadec-11-enoyl-sn-glycerol 3-phosphate + H2O -> Glycerol 3-phosphate + 2 H+ + octadecenoate (n-C18:1) in the cytosol. Lysophospholipase L2 (2-acylglycerophosphotidate, n-C18:1) (EC 3.1.1.5), encoded by O3O_RS26175 or WP_000487654.1.
- 2-Acyl-sn-glycero-3-phosphoethanolamine (n-C12:0) + H2O -> laurate + sn-Glycero-3-phosphoethanolamine + H+ in the cytosol. Lysophospholipase L2 (2-acylglycerophosphoethanolamine, n-C12:0) (EC 3.1.1.5), encoded by WP_000487654.1 or O3O_RS26175.
- 2-Acyl-sn-glycero-3-phosphoethanolamine (n-C14:0) + H2O -> sn-Glycero-3-phosphoethanolamine + H+ + tetradecanoate (n-C14:0) in the cytosol. Lysophospholipase L2 (2-acylglycerophosphoethanolamine, n-C14:0) (EC 3.1.1.5), encoded by O3O_RS26175 or WP_000487654.1.
- 2-Acyl-sn-glycero-3-phosphoethanolamine (n-C14:1) + H2O -> sn-Glycero-3-phosphoethanolamine + H+ + tetradecenoate (n-C14:1) in the cytosol. Lysophospholipase L2 (2-acylglycerophosphoethanolamine, n-C14:1) (EC 3.1.1.5), encoded by O3O_RS26175 or WP_000487654.1.
- 2-Acyl-sn-glycero-3-phosphoethanolamine (n-C16:0) + H2O -> sn-Glycero-3-phosphoethanolamine + H+ + Hexadecanoate (n-C16:0) in the cytosol. Lysophospholipase L2 (2-acylglycerophosphoethanolamine, n-C16:0) (EC 3.1.1.5), encoded by WP_000487654.1 or O3O_RS26175.
- 2-Acyl-sn-glycero-3-phosphoethanolamine (n-C16:1) + H2O -> sn-Glycero-3-phosphoethanolamine + H+ + Hexadecenoate (n-C16:1) in the cytosol. Lysophospholipase L2 (2-acylglycerophosphoethanolamine, n-C16:1) (EC 3.1.1.5), encoded by O3O_RS26175 or WP_000487654.1.
- 2-Acyl-sn-glycero-3-phosphoethanolamine (n-C18:0) + H2O -> sn-Glycero-3-phosphoethanolamine + H+ + octadecanoate (n-C18:0) in the cytosol. Lysophospholipase L2 (2-acylglycerophosphoethanolamine, n-C18:0) (EC 3.1.1.5), encoded by WP_000487654.1 or O3O_RS26175.
- 2-Acyl-sn-glycero-3-phosphoethanolamine (n-C18:1) + H2O -> sn-Glycero-3-phosphoethanolamine + H+ + octadecenoate (n-C18:1) in the cytosol. Lysophospholipase L2 (2-acylglycerophosphoethanolamine, n-C18:1) (EC 3.1.1.5), encoded by O3O_RS26175 or WP_000487654.1.
- 2-Acyl-sn-glycero-3-phosphoglycerol (n-C12:0) + H2O -> laurate + Glycerophosphoglycerol + H+ in the cytosol. Lysophospholipase L2 (2-acylglycerophosphoglycerol, n-C12:0) (EC 3.1.1.5), encoded by WP_000487654.1 or O3O_RS26175.
- 2-Acyl-sn-glycero-3-phosphoglycerol (n-C14:0) + H2O -> Glycerophosphoglycerol + H+ + tetradecanoate (n-C14:0) in the cytosol. Lysophospholipase L2 (2-acylglycerophosphoglycerol, n-C14:0) (EC 3.1.1.5), encoded by O3O_RS26175 or WP_000487654.1.
- 2-Acyl-sn-glycero-3-phosphoglycerol (n-C14:1) + H2O -> Glycerophosphoglycerol + H+ + tetradecenoate (n-C14:1) in the cytosol. Lysophospholipase L2 (2-acylglycerophosphoglycerol, n-C14:1) (EC 3.1.1.5), encoded by WP_000487654.1 or O3O_RS26175.
- 2-Acyl-sn-glycero-3-phosphoglycerol (n-C16:0) + H2O -> Glycerophosphoglycerol + H+ + Hexadecanoate (n-C16:0) in the cytosol. Lysophospholipase L2 (2-acylglycerophosphoglycerol, n-C16:0) (EC 3.1.1.5), encoded by O3O_RS26175 or WP_000487654.1.
- 2-Acyl-sn-glycero-3-phosphoglycerol (n-C16:1) + H2O -> Glycerophosphoglycerol + H+ + Hexadecenoate (n-C16:1) in the cytosol. Lysophospholipase L2 (2-acylglycerophosphoglycerol, n-C16:1) (EC 3.1.1.5), encoded by WP_000487654.1 or O3O_RS26175.
- 2-Acyl-sn-glycero-3-phosphoglycerol (n-C18:0) + H2O -> Glycerophosphoglycerol + H+ + octadecanoate (n-C18:0) in the cytosol. Lysophospholipase L2 (2-acylglycerophosphoglycerol, n-C18:0) (EC 3.1.1.5), encoded by O3O_RS26175 or WP_000487654.1.
- 2-Acyl-sn-glycero-3-phosphoglycerol (n-C18:1) + H2O -> Glycerophosphoglycerol + H+ + octadecenoate (n-C18:1) in the cytosol. Lysophospholipase L2 (2-acylglycerophosphoglycerol, n-C18:1) (EC 3.1.1.5), encoded by O3O_RS26175 or WP_000487654.1.
- H2O + Serine phosphoethanolamine <-> O-phosphonatoethanaminium(1-) + H+ + L-serine in the cytosol. Serine-phosphoethanolamine ethanolaminephosphohydrolase, encoded by O3O_RS03885.
- CTP + O-phosphonatoethanaminium(1-) + H+ -> CDP-ethanolamine(1-) + Diphosphate in the cytosol. Phosphoethanolamine Cytidyltransferase (EC 2.7.7.14), encoded by O3O_RS19555.
- 1-alkyl 2-acylglycerol + CDP-ethanolamine(1-) + H+ -> 1-alkyl 2-acylglycerol 3-phosphoethanolamine + CMP + H2O in the cytosol. Alkyl Acylglycerol Phosphoethanolamine Transferase, encoded by WP_000964131.1 or O3O_RS22275.
- S-Adenosyl-L-methionine + O-phosphonatoethanaminium(1-) <-> N-methylethanolaminium phosphate(1-) + S-Adenosyl-L-homocysteine + H+ in the cytosol. S-Adenosyl-L-Methionine:Ethanolamine-Phosphate N-Methyltransferase (EC 2.1.1.103), encoded by WP_000139040.1.
- N-methylethanolaminium phosphate(1-) + CTP + H+ <-> CDP-N-methylethanolamine + Diphosphate in the cytosol. CTP:N-methylethanolamine-phosphate cytidylyltransferase, encoded by WP_000246138.1 or O3O_RS05920.